Generic genome-scale metabolic model of Homo sapiens (QuantitativeBiology/ai-hackathon-humangem): Tricarboxylic acid cycle and glyoxylate/dicarboxylate metabolism
Organism: Homo sapiens
34 reactions and 44 genes.

- H+ + hydroxypyruvate + NADH => NAD+ + (S)-Glycerate in the cytosol. Hydroxypyruvate Reductase (NADH) (EC 1.1.1.27), encoded by LDHA or LDHB. PMID 5635456, 16198644, 196642.
- H+ + NADH + OAA <=> malate + NAD+ in the mitochondria. (S)-malate:NAD+ oxidoreductase (EC 1.1.1.37), encoded by MDH2. PMID 6625603, 7305925.
- fumarate + H2O <=> malate in the mitochondria. (S)-malate hydro-lyase (fumarate-forming) (EC 4.2.1.2), encoded by FH. PMID 7287666.
- acetyl-CoA + H2O + OAA => citrate + CoA + H+ in the mitochondria. acetyl-CoA:oxaloacetate C-acetyltransferase (thioester-hydrolysing) (EC 2.3.3.1, 2.3.3.3), encoded by CS. PMID 12549038. Essentials of Medical Biochemistry: With Clinical Cases (2011) page 130, ISBN:978008091688
- cis-aconitate + H2O <=> citrate in the mitochondria. citrate hydro-lyase (cis-aconitate-forming) (EC 4.2.1.3), encoded by ACO2. PMID 15263083, 16511074.
- ATP + citrate + CoA => acetyl-CoA + ADP + OAA + Pi in the cytosol. ATP citrate lyase (citrate) (EC 2.3.3.8), encoded by ACLY. PMID 1371749, 7417478.
- H+ + NADH + OAA <=> malate + NAD+ in the cytosol. (S)-malate:NAD+ oxidoreductase (EC 1.1.1.37), encoded by MDH1 or MDH1B. PMID 6625603, 7305925.
- fumarate + H2O <=> malate in the cytosol. (S)-malate hydro-lyase (fumarate-forming) (EC 4.2.1.2), encoded by FH. PMID 7287666.
- citrate <=> isocitrate in the cytosol. citrate hydroxymutase (EC 4.2.1.3), encoded by ACO1. PMID 15263083, 16511074.
- isocitrate + NADP+ <=> AKG + CO2 + NADPH in the cytosol. Isocitrate:NADP+ oxidoreductase (decarboxylating) (EC 1.1.1.42), encoded by IDH1. PMID 10521434, 15173171.
- H+ + hydroxypyruvate + NADPH => glycerate + NADP+ in the cytosol. D-glycerate:NADP+ 2-oxidoreductase (EC 1.1.1.79, 1.1.1.81), encoded by GRHPR. PMID 2689175, 4835376, 8120891, 9463747.
- ATP + glycerate => 2-phospho-D-glycerate + ADP + H+ in the cytosol. ATP:(R)-glycerate 2-phosphotransferase, no gene assigned.
- cis-aconitate + H2O <=> isocitrate in the mitochondria. isocitrate hydro-lyase (cis-aconitate-forming) (EC 4.2.1.3), encoded by ACO2. PMID 15263083, 16511074.
- isocitrate + NAD+ => AKG + CO2 + NADH in the mitochondria. isocitrate:NAD+ oxidoreductase (decarboxylating) (EC 1.1.1.41), encoded by IDH3G and IDH3B and IDH3A.
- isocitrate + NADP+ <=> AKG + CO2 + NADPH in the mitochondria. Isocitrate:NADP+ oxidoreductase (decarboxylating) (EC 1.1.1.42), encoded by IDH2.
- AKG + H+ + thiamin-PP => 3-carboxy-1-hydroxypropyl-ThPP + CO2 in the mitochondria. oxoglutarate dehydrogenase (succinyl-transferring) (AKG) (EC 1.2.4.2), encoded by OGDH or DHTKD1. PMID 10676873, 3207422, 32160276.
- 3-carboxy-1-hydroxypropyl-ThPP + lipoamide => S-succinyldihydrolipoamide + thiamin-PP in the mitochondria. oxoglutarate dehydrogenase (succinyl-transferring) (EC 1.2.4.2), encoded by OGDH or DHTKD1. PMID 10676873, 32160276.
- CoA + S-succinyldihydrolipoamide <=> dihydrolipoamide + succinyl-CoA in the mitochondria. succinyl-CoA:enzyme N6-(dihydrolipoyl)lysine S-succinyltransferase (EC 2.3.1.61), encoded by DLST. PMID 8076640, 9620315, 32160276.
- acetoacetate + succinyl-CoA => acetoacetyl-CoA + succinate in the mitochondria. succinyl-CoA:acetoacetate CoA-transferase (EC 2.8.3.5), encoded by OXCT1 or OXCT2. PMID 8751852.
- CoA + GTP + succinate <=> GDP + Pi + succinyl-CoA in the mitochondria. Succinate:CoA ligase (GDP-forming) (EC 6.2.1.4), encoded by (SUCLG1 and SUCLG2) or (SUCLA2 and SUCLG1). PMID 2943604, 3422742, 3956747, 9765291.
- ADP + Pi + succinyl-CoA <=> ATP + CoA + succinate in the mitochondria. Succinate:CoA ligase (ADP-forming) (EC 6.2.1.5), encoded by (SUCLG1 and SUCLG2) or (SUCLA2 and SUCLG1). PMID 2943604, 3956747, 9765291.
- fumarate + ubiquinol <=> succinate + ubiquinone in the mitochondria. succinate:quinone oxidoreductase (EC 1.3.5.1), encoded by SDHA and SDHB and SDHC and SDHD. PMID 2843227.
- FAD + glycolate => FADH2 + glyoxalate in the peroxisome. glycolate:oxygen 2-oxidoreductase (EC 1.1.3.15), encoded by HAO1.
- FAD + glyoxalate + H2O => FADH2 + H+ + oxalate in the peroxisome. Glyoxylate:oxygen oxidoreductase (EC 1.1.3.15), encoded by HAO1.
- ATP + D-xylulose => ADP + D-xylulose-1-phosphate + H+ in the cytosol. ketohexokinase (D-xylulose) (EC 2.7.1.3), encoded by KHK.
- D-xylulose-1-phosphate <=> DHAP + glycolaldehyde in the cytosol. D-xylulose 1-phosphate glycolaldehyde-lyase (glycerone-phosphate-forming) (EC 4.1.2.13), encoded by ALDOC or ALDOB or ALDOA.
- glycolaldehyde + H2O + NAD+ => glycolate + 2 H+ + NADH in the cytosol. glycolaldehyde:NAD+ oxidoreductase (EC 1.2.1.4, 1.2.1.5), encoded by ALDH3B1 or ALDH3A2 or ALDH3A1 or ALDH3B2 or ALDH9A1 or ALDH7A1.
- H+ + hydroxypyruvate => CO2 + glycolaldehyde in the cytosol. hydroxypyruvate carboxy-lyase (glycolaldehyde-forming), no gene assigned.
- H+ + hydroxypyruvate => CO2 + glycolaldehyde in the mitochondria. hydroxypyruvate carboxy-lyase (glycolaldehyde-forming), no gene assigned.
- glycolaldehyde + H2O + NAD+ => glycolate + 2 H+ + NADH in the mitochondria. glycolaldehyde:NAD+ oxidoreductase (EC 1.2.1.3), encoded by ALDH2 or ALDH1B1 or ALDH9A1 or ALDH7A1.
- glyoxalate + H+ + NADPH => glycolate + NADP+ in the mitochondria. glycolate:NADP+ oxidoreductase (EC 1.1.1.79), encoded by GRHPR.
- glyoxalate + H2O + NAD+ => 2 H+ + NADH + oxalate in the cytosol. L-lactate dehydrogenase (glyoxalate) (EC 1.1.1.27), encoded by LDHA or LDHB or LDHC or LDHAL6A or LDHAL6B.
- H+ + hydroxypyruvate + NADH => glycerate + NAD+ in the cytosol. D-Glycerate:NAD+ 2-oxidoreductase (EC 1.1.1.79, 1.1.1.81), encoded by GRHPR.
- malate + NAD+ <=> H+ + NADH + OAA in the peroxisome. Malate Dehydrogenase, Peroxisomal, no gene assigned. PMID 17173541.